One subsystem of AGORA2 Helicobacter pylori NQ4161, a genome-scale metabolic model of Helicobacter pylori NQ4161, version 2.01: 12 reactions and 13 genes.
Reactions are grouped by the subsystem they have in other AGORA2 strains.

1. Erythrose 4-phosphate dehydrogenase, EC 1.2.1.72
   D-Erythrose 4-phosphate + H2O + NAD+ <=> 4-Phospho-D-erythronate + 2 H+ + NADH  (cytoplasm)
   Genes: 992030.3.1509.peg or 992030.3.675.peg
   MetaNetX MNXR1822

2. Erythronate 4-phosphate (4per) dehydrogenase, EC 1.1.1.290
   4-Phospho-D-erythronate + NAD+ <=> H+ + NADH + 2-Oxo-3-hydroxy-4-phosphobutanoate  (cytoplasm)
   Genes: 992030.3.1318_4.peg or 992030.3.32_4.peg
   MetaNetX MNXR4160

3. O-Phospho-4-hydroxy-L-threonine:2-oxoglutarate aminotransferase, EC 2.6.1.52
   L-glutamate + 2-Oxo-3-hydroxy-4-phosphobutanoate <=> 2-Oxoglutarate + O-Phospho-4-hydroxy-L-threonine  (cytoplasm)
   Genes: 992030.3.481.peg
   MetaNetX MNXR32039

4. 4-Hydroxy-L-threonine synthase, EC 4.2.3.1
   H2O + O-Phospho-4-hydroxy-L-threonine => 4-Hydroxy-L-threonine + phosphate  (cytoplasm)
   Genes: AYS35_RS06220 or WP_001117368.1
   MetaNetX MNXR239

5. NAD-dependent threonine 4-phosphate dehydrogenase, EC 1.1.1.262
   NAD+ + O-Phospho-4-hydroxy-L-threonine <=> 2-Amino-3-oxo-4-phosphonooxybutyrate + H+ + NADH  (cytoplasm)
   Genes: 992030.3.1211_6.peg
   MetaNetX MNXR85368

6. 4-hydroxythreonine-4-phosphate dehydrogenase, EC 1.1.1.262
   2-Amino-3-oxo-4-phosphonooxybutyrate + H+ => 3-Amino-2-oxopropyl phosphate + CO2  (cytoplasm)
   Genes: AYS35_RS05680 or WP_001075017.1
   MetaNetX MNXR85587

7. pyridoxine 5-phosphate synthase, EC 2.6.99.2
   3-Amino-2-oxopropyl phosphate + 1-deoxy-D-xylulose 5-phosphate => 2 H2O + H+ + Pyridoxine 5-phosphate + phosphate  (cytoplasm)
   Genes: 992030.3.1210.peg
   MetaNetX MNXR8716

8. 4-(phosphonooxy)threonine:NAD oxidoreductase
   NAD+ + O-Phospho-4-hydroxy-L-threonine <=> 3-Amino-2-oxopropyl phosphate + CO2 + NADH  (cytoplasm)
   Genes: WP_001075017.1 or AYS35_RS05680

9. Pyridoxine biosynthesis glutamine amidotransferase, EC 2.4.2.-
   Glyceraldehyde 3-phosphate + L-glutamine + D-ribulose 5-phosphate(2-) => L-glutamate + 3 H2O + H+ + phosphate + Pyridoxal 5-phosphate  (cytoplasm)
   MetaNetX MNXR79873

10. Pyridoxamine Kinase, EC 2.7.1.35
   ATP + Pyridoxamine => ADP + H+ + Pyridoxamine 5-phosphate  (cytoplasm)
   Genes: WP_000261680.1 or AYS35_RS04065
   Rhea 25107; KEGG R02493; MetaNetX MNXR103357

11. Pyridoxal Kinase, EC 2.7.1.35
   ATP + Pyridoxal => ADP + H+ + Pyridoxal 5-phosphate  (cytoplasm)
   Genes: AYS35_RS04065 or WP_000261680.1
   Rhea 10227; KEGG R00174; MetaNetX MNXR103361

12. Pyridoxine Kinase, EC 2.7.1.35
   ATP + Pyridoxine => ADP + H+ + Pyridoxine 5-phosphate  (cytoplasm)
   Genes: AYS35_RS04065 or WP_000261680.1
   Rhea 25111; KEGG R01909; MetaNetX MNXR103362

Subsystem: Vitamin B6 metabolism